Flavonoid, isoflavonoid, and polyphenol metabolism in Pseudomonas aeruginosa 19BR
Subsystem of AGORA2 Pseudomonas aeruginosa 19BR, a genome-scale metabolic model of Pseudomonas aeruginosa 19BR, version 2.01. It holds 28 reactions and 30 genes.
Reactions are grouped by the subsystem they have in other AGORA2 strains.

1. S-Adenosyl-L-methionine:zymosterol C-methyltransferase
   S-Adenosyl-L-methionine + zymosterol ⇌ S-Adenosyl-L-homocysteine + Fecosterol + H+  (cytoplasm)
   Genes: WP_003110588.1 or IAI_RS0101760

2. S-Adenosyl-L-methionine: Cycloartenol Methyltransferase
   S-Adenosyl-L-methionine + Cycloartenol ⇌ 24-Methylenecycloartanol + S-Adenosyl-L-homocysteine + H+  (cytoplasm)
   Genes: WP_003110588.1 or IAI_RS0101760

3. S-Adenosyl-L-methionine:cytochrome-c-L-lysine N6-methyltransferase
   Protein N6,N6-dimethyl-L-lysine + S-Adenosyl-L-methionine ⇌ Protein N6,N6,N6-trimethyl-L-lysine + S-Adenosyl-L-homocysteine  (cytoplasm)
   Genes: IAI_RS0118435

4. S-Adenosyl-L-methionine:calmodulin-L-lysine N6-methyltransferase
   S-Adenosyl-L-methionine + Calmodulin L-lysine ⇌ S-Adenosyl-L-homocysteine + Calmodulin N6-methyl-L-lysine + H+  (cytoplasm)
   Genes: IAI_RS0118435

5. S-adenosyl-L-methionine:16-methoxy-2,3-dihydro-3-hydroxytabersonine N-methyltransferase
   16-Methoxy-2,3-dihydro-3-hydroxytabersonine + S-Adenosyl-L-methionine ⇌ S-Adenosyl-L-homocysteine + Deacetoxyvindoline + H+  (cytoplasm)
   Genes: IAI_RS0108350 or WP_003095147.1 or WP_019726065.1 or IAI_RS0127285

6. S-Adenosyl-L-methionine:5,7,4-trihydroxyflavone 4-O-methyltransferase
   S-Adenosyl-L-methionine + Apigenin ⇌ Acacetin + S-Adenosyl-L-homocysteine + H+  (cytoplasm)
   Genes: IAI_RS0131550

7. 2,7-dihydroxy-4-methoxyisoflavanone hydro-lyase
   2,7-Dihydroxy-4-methoxyisoflavanone ⇌ Formononetin + H2O  (cytoplasm)
   Genes: WP_003103182.1

8. Deoxylimonate A-ring-lactonohydrolase
   Deoxylimonate + H2O ⇌ Deoxylimononic acid D-ring-lactone + H+  (cytoplasm)
   Genes: WP_019726603.1 or IAI_RS0101580 or IAI_RS0119125

9. hydroxycinnamoyl-CoA:anthocyanidin 3,5-diglucoside 5-O-glucoside-6-O-hydroxycinnamoyltransferase
   Caffeoyl-CoA + Pelargonidin 3,5-di-beta-D-glucoside ⇌ CoA + H+ + Pelargonidin 3-glucoside 5-caffeoylglucoside  (cytoplasm)
   Genes: IAI_RS0131580

10. hydroxycinnamoyl-CoA:anthocyanidin 3,5-diglucoside 5-O-glucoside-6-O-hydroxycinnamoyltransferase
   Caffeoyl-CoA + Delphinidin 3,5-diglucoside ⇌ CoA + Delphinidin 3-glucoside 5-caffoyl-glucoside + H+  (cytoplasm)
   Genes: IAI_RS0131580

11. hydroxycinnamoyl-CoA:anthocyanidin 3,5-diglucoside 5-O-glucoside-6-O-hydroxycinnamoyltransferase
   4-coumaroyl-CoA(4-) + Pelargonidin 3,5-di-beta-D-glucoside ⇌ Pelargonidin 3-O-beta-D-glucoside 5-O-(6-coumaroyl-beta-D-glucoside) + CoA  (cytoplasm)
   Genes: IAI_RS0131580

12. hydroxycinnamoyl-CoA:anthocyanidin 3,5-diglucoside 5-O-glucoside-6-O-hydroxycinnamoyltransferase
   4-coumaroyl-CoA(4-) + Delphinidin 3,5-diglucoside ⇌ Delphinidin 3-O-beta-D-glucoside 5-O-(6-coumaroyl-beta-D-glucoside) + CoA  (cytoplasm)
   Genes: IAI_RS0131580

13. hydroxycinnamoyl-CoA:anthocyanidin 3,5-diglucoside 5-O-glucoside-6-O-hydroxycinnamoyltransferase
   Caffeoyl-CoA + Cyanin ⇌ Cyanidin 3-glucoside 5-caffeoylglucoside + CoA + H+  (cytoplasm)
   Genes: IAI_RS0131580

14. hydroxycinnamoyl-CoA:anthocyanidin 3,5-diglucoside 5-O-glucoside-6-O-hydroxycinnamoyltransferase
   4-coumaroyl-CoA(4-) + Cyanin ⇌ Cyanidin 3-O-beta-D-glucoside 5-O-(6-coumaroyl-beta-D-glucoside) + CoA  (cytoplasm)
   Genes: IAI_RS0131580

15. 2-hydroxy-2,3-dihydrogenistein hydro-lyase (genistein-forming)
   2-Hydroxy-2,3-dihydrogenistein ⇌ Genistein + H2O  (cytoplasm)
   Genes: WP_003103182.1

16. Kievitone-hydrate hydro-lyase
   Kievitone hydrate ⇌ H2O + Kievitone  (cytoplasm)
   Genes: IAI_RS0108160 or IAI_RS0109320

17. (R)-limonene,NADPH: oxygen oxidoreductase (6-hydroxylating)
   H+ + (+)-Limonene + NADPH + O2 → H2O + NADP+ + (4S,6R)-trans-Carveol  (cytoplasm)
   Genes: WP_003158669.1

18. Malonyl-CoA:cinnamoyl-CoA malonyltransferase (cyclizing)
   Cinnamoyl-CoA + 2 H+ + 3 Malonyl-CoA ⇌ 4 CO2 + 4 CoA + Pinosylvin  (cytoplasm)
   Genes: IAI_RS0126770

19. Malonyl-CoA:anthranilate N-malonyltransferase
   anthranilate + Malonyl-CoA ⇌ CoA + N-Malonylanthranilate  (cytoplasm)
   Genes: IAI_RS0120910 or WP_003092431.1

20. 4-Methylcatechol:oxygen 1,2-oxidoreductase(decyclizing)
   4-Methylcatechol + O2 ⇌ 3-Methyl-cis,cis-muconate + 2 H+  (cytoplasm)
   Genes: IAI_RS0113635 or WP_003113307.1

21. (R)-mandelate:NAD+ 2-oxidoreductase
   NAD+ + (R)-Mandelate ⇌ Benzoylformate + H+ + NADH  (cytoplasm)
   Genes: WP_003111187.1 or IAI_RS0119170 or IAI_RS0118140

22. Feruloyl-CoA:quinate O-(hydroxycinnamoyl)transferase
   Feruloyl-CoA + Quinate ⇌ CoA + H+ + O-Feruloylquinate  (cytoplasm)
   Genes: IAI_RS0104790

23. quercetin:oxygen 2,3-oxidoreductase (decyclizing)
   O2 + Quercetin ⇌ 2-Protocatechoylphloroglucinolcarboxylate + carbon monoxide  (cytoplasm)
   Genes: WP_003116397.1 or WP_003145400.1

24. (R)-(+)-Citronellal:NAD+ Oxidoreductase
   H2O + NAD+ + (R)-(+)-Citronellal ⇌ Citronellate + 2 H+ + NADH  (cytoplasm)
   Genes: WP_003111187.1 or IAI_RS0119170 or IAI_RS0118140

25. (S)-(-)-Citronellal:NAD+ Oxidoreductase
   H2O + NAD+ + (S)-3,7-Dimethyloct-6-enal ⇌ Citronellate + 2 H+ + NADH  (cytoplasm)
   Genes: IAI_RS0119170 or IAI_RS0118140 or WP_003111187.1

26. 2,7,4-trihydroxyisoflavanone hydro-lyase (daidzein-forming)
   2,7,4-Trihydroxyisoflavanone ⇌ Daidzein + H2O  (cytoplasm)
   Genes: WP_003103182.1

27. thiomorpholine-3-carboxylate:NADP+ 5,6-oxidoreductase
   NADP+ + Thiomorpholine 3-carboxylate ⇌ 3,4-Dehydrothiomorpholine-3-carboxylate + H+ + NADPH  (cytoplasm)
   Genes: WP_003089470.1 or WP_003082483.1 or IAI_RS0112595

28. thiomorpholine-3-carboxylate:NAD+ 5,6-oxidoreductase
   NAD+ + Thiomorpholine 3-carboxylate ⇌ 3,4-Dehydrothiomorpholine-3-carboxylate + H+ + NADH  (cytoplasm)
   Genes: WP_003082483.1 or IAI_RS0112595 or WP_003089470.1